One subsystem of Path2Models BMID000000141128, a genome-scale metabolic model of Pantoea sp. (strain At-9b): 20 reactions and 57 genes.
The model assigns no subsystems; reactions are grouped by the KEGG pathway of their KEGG reaction, so a group may be only a fragment of its pathway. Arrows are two-way because the pipeline did not curate directions.

- D-fructofuranose 1,6-bisphosphate(4-) ⇌ D-glyceraldehyde 3-phosphate + glycerone phosphate in the intracellular. D-fructose-1,6-bisphosphate D-glyceraldehyde-3-phosphate-lyase (glycerone-phosphate-forming) (EC 4.1.2.13), encoded by Pat9b_1798 or Pat9b_2450 or Pat9b_2618 or Pat9b_3201 or Pat9b_3373 or Pat9b_3374 or MetaCyc_GI0L_3284_MONOMER.
- H(+) + NADH(2-) + 3-phosphonato-D-glyceroyl phosphate(4-) ⇌ D-glyceraldehyde 3-phosphate + NAD(+) + phosphate in the intracellular. D-glyceraldehyde-3-phosphate:NAD+ oxidoreductase (phosphorylating) (EC 1.2.1.12, 1.2.1.13, 1.2.1.59), encoded by Pat9b_1937 or Pat9b_2201 or MetaCyc_GI0L_1991_MONOMER or MetaCyc_GI0L_2258_MONOMER.
- glycerone phosphate ⇌ D-glyceraldehyde 3-phosphate in the intracellular. D-glyceraldehyde-3-phosphate aldose-ketose-isomerase (EC 5.3.1.1), encoded by Pat9b_3875 or Pat9b_4286 or MetaCyc_GI0L_5748_MONOMER or MetaCyc_GI0L_3977_MONOMER.
- sedoheptulose 7-phosphate(2-) + D-glyceraldehyde 3-phosphate ⇌ D-xylulose 5-phosphate(2-) + D-ribose 5-phosphate in the intracellular. Sedoheptulose-7-phosphate:D-glyceraldehyde-3-phosphate glycolaldehyde transferase (EC 2.2.1.1), encoded by Pat9b_1547 or Pat9b_1548 or Pat9b_2856 or Pat9b_3204 or Pat9b_3229 or MetaCyc_GI0L_5752_MONOMER or MetaCyc_GI0L_2925_MONOMER or MetaCyc_GI0L_3287_MONOMER or MetaCyc_GI0L_3312_MONOMER.
- D-ribulose 5-phosphate(2-) ⇌ D-ribose 5-phosphate in the intracellular. D-ribose-5-phosphate aldose-ketose-isomerase (EC 5.3.1.20, 5.3.1.6), encoded by Pat9b_3193 or Pat9b_4289 or MetaCyc_GI0L_3276_MONOMER.
- D-xylulose 5-phosphate(2-) ⇌ D-ribulose 5-phosphate(2-) in the intracellular. D-Ribulose-5-phosphate 3-epimerase (EC 5.1.3.1), encoded by Pat9b_3685 or MetaCyc_GI0L_5660_MONOMER or MetaCyc_GI0L_3780_MONOMER.
- H(+) + D-ribulose 1,5-bisphosphate(4-) + ADP ⇌ D-ribulose 5-phosphate(2-) + ATP in the intracellular. ATP:D-ribulose-5-phosphate 1-phosphotransferase (EC 2.7.1.19), encoded by Pat9b_3668 or MetaCyc_GI0L_3763_MONOMER.
- D-xylulose 5-phosphate(2-) + D-erythrose 4-phosphate(2-) ⇌ D-glyceraldehyde 3-phosphate + beta-D-fructofuranose 6-phosphate(2-) in the intracellular. D-Fructose 6-phosphate:D-glyceraldehyde-3-phosphate glycolaldehyde transferase (EC 2.2.1.1), encoded by Pat9b_1547 or Pat9b_1548 or Pat9b_2856 or Pat9b_3204 or Pat9b_3229 or MetaCyc_GI0L_5752_MONOMER or MetaCyc_GI0L_2925_MONOMER or MetaCyc_GI0L_3287_MONOMER or MetaCyc_GI0L_3312_MONOMER.
- H(+) + 3-phosphonato-D-glyceroyl phosphate(4-) + NADPH ⇌ NADP(+) + D-glyceraldehyde 3-phosphate + phosphate in the intracellular. D-glyceraldehyde-3-phosphate:NADP+ oxidoreductase (phosphorylating) (EC 1.2.1.13, 1.2.1.59), encoded by Pat9b_1937 or Pat9b_2201.
- CO(2) + pyruvate + NADPH ⇌ NADP(+) + (S)-malate in the intracellular. (S)-Malate:NADP+ oxidoreductase(oxaloacetate-decarboxylating) (EC 1.1.1.38, 1.1.1.39, 1.1.1.40, 4.1.1.3), encoded by Pat9b_2854 or MetaCyc_GI0L_1082_MONOMER or MetaCyc_GI0L_1931_MONOMER or MetaCyc_GI0L_3658_MONOMER.
- H(+) + NADH(2-) + oxaloacetate ⇌ NAD(+) + (S)-malate in the intracellular. (S)-malate:NAD+ oxidoreductase (EC 1.1.1.299, 1.1.1.37, 1.1.1.38), encoded by Pat9b_3569.
- NAD(+) + (S)-malate ⇌ NADH(2-) + CO(2) + pyruvate in the intracellular. (S)-malate:NAD+ oxidoreductase (decarboxylating) (EC 1.1.1.38, 1.1.1.39, 1.1.1.40, 4.1.1.3), encoded by Pat9b_2634 or Pat9b_2854 or MetaCyc_GI0L_1082_MONOMER or MetaCyc_GI0L_1931_MONOMER or MetaCyc_GI0L_3658_MONOMER.
- CO(2) + ADP + phosphoenolpyruvate ⇌ ATP + oxaloacetate in the intracellular. ATP:oxaloacetate carboxy-lyase (transphosphorylating;phosphoenolpyruvate-forming) (EC 4.1.1.49), encoded by Pat9b_3701 or Pat9b_5004 or Pat9b_3856 or MetaCyc_GI0L_3796_MONOMER or MetaCyc_GI0L_5162_MONOMER.
- oxaloacetate + L-glutamate ⇌ 2-oxoglutarate + L-aspartate(1-) in the intracellular. L-Aspartate:2-oxoglutarate aminotransferase (EC 2.6.1.1), encoded by Pat9b_0400 or Pat9b_1346 or Pat9b_5560 or Pat9b_5718 or Pat9b_2734 or MetaCyc_GI0L_1392_MONOMER.
- pyruvate + L-glutamate ⇌ 2-oxoglutarate + L-alanine zwitterion in the intracellular. L-Alanine:2-oxoglutarate aminotransferase (EC 2.6.1.2), encoded by Pat9b_2734 or Pat9b_0400 or Pat9b_1346 or Pat9b_5560 or Pat9b_5718.
- H(+) + oxaloacetate + phosphate ⇌ CO(2) + H2O + phosphoenolpyruvate in the intracellular. phosphate:oxaloacetate carboxy-lyase (adding phosphate;phosphoenolpyruvate-forming) (EC 4.1.1.31), encoded by Pat9b_3856 or Pat9b_3701 or Pat9b_5004.
- H(+) + oxaloacetate + NADPH ⇌ NADP(+) + (S)-malate in the intracellular. (S)-malate:NADP+ oxidoreductase (EC 1.1.1.299, 1.1.1.82), encoded by Pat9b_3569 or MetaCyc_GI0L_1082_MONOMER or MetaCyc_GI0L_1931_MONOMER or MetaCyc_GI0L_3658_MONOMER.
- H2O + D-fructofuranose 1,6-bisphosphate(4-) ⇌ beta-D-fructofuranose 6-phosphate(2-) + phosphate in the intracellular. D-Fructose-1,6-bisphosphate 1-phosphohydrolase (EC 3.1.3.11), encoded by Pat9b_3524 or Pat9b_3871 or Pat9b_1795 or Pat9b_3878 or MetaCyc_GI0L_3610_MONOMER or MetaCyc_GI0L_3973_MONOMER.
- D-erythrose 4-phosphate(2-) + glycerone phosphate ⇌ sedoheptulose 1,7-bisphosphate(4-) in the intracellular. Sedoheptulose 1,7-bisphosphate D-glyceraldehyde-3-phosphate-lyase (EC 4.1.2.-, 4.1.2.13), encoded by Pat9b_1798 or Pat9b_2450 or Pat9b_2618 or Pat9b_3201 or Pat9b_3373 or Pat9b_3374.
- 3-phosphonato-D-glyceroyl phosphate(4-) + ADP ⇌ 3-phospho-D-glycerate + ATP in the intracellular. ATP:3-phospho-D-glycerate 1-phosphotransferase (EC 2.7.2.3), encoded by Pat9b_3202 or MetaCyc_GI0L_3285_MONOMER.

Subsystem: Carbon fixation in photosynthetic organisms